Model Exported from COBRA Toolbox (h-escoffier/MetabolicMediaLibrary): Transport, mitochondrial (part 2 of 3)
Organism: Homo sapiens
530 reactions and 61 genes.

176. Mitochondrial Carrier (Mc) Tcdb:2.A.29.7.2 (r2389)
   H+ [cytoplasm] + 2-Oxoglutarate [mitochondrion] + Cis-Aconitate [cytoplasm] => H+ [mitochondrion] + 2-Oxoglutarate [cytoplasm] + Cis-Aconitate [mitochondrion]
   Genes: SLC25A1
   Evidence: PMID 14598172

177. Mitochondrial Carrier (Mc) Tcdb:2.A.29.7.2 (r2394)
   Phosphoenolpyruvate [cytoplasm] + Cis-Aconitate [mitochondrion] => Phosphoenolpyruvate [mitochondrion] + Cis-Aconitate [cytoplasm]
   Genes: SLC25A1
   Evidence: PMID 14598172

178. Mitochondrial Carrier (Mc) Tcdb:2.A.29.7.2 (r2390)
   H+ [cytoplasm] + Succinate [mitochondrion] + Cis-Aconitate [cytoplasm] => H+ [mitochondrion] + Succinate [cytoplasm] + Cis-Aconitate [mitochondrion]
   Genes: SLC25A1
   Evidence: PMID 14598172

179. Succinate Transport, Mitochondrial (SUCCt2m)
   Orthophosphate [mitochondrion] + Succinate [cytoplasm] <=> Orthophosphate [cytoplasm] + Succinate [mitochondrion]
   Genes: SLC25A10
   Evidence: PMID 14598172

180. Mitochondrial Carrier (Mc) Tcdb:2.A.29.2.2 (r0829)
   Succinate [cytoplasm] + Sulfate [mitochondrion] <=> Sulfate [cytoplasm] + Succinate [mitochondrion]
   Genes: SLC25A10
   Evidence: PMID 10585886, 14598172, 4424886, 4441366, 5099217, 8329439

181. Malate:Sulfate Antiport, Mitochondrial (MALSO4tm)
   (S)-Malate [cytoplasm] + Sulfate [mitochondrion] <=> (S)-Malate [mitochondrion] + Sulfate [cytoplasm]
   Genes: SLC25A10
   Evidence: PMID 14598172, 4441366

182. Citrate Transport, Mitochondrial (CITtam)
   Citrate [cytoplasm] + (S)-Malate [mitochondrion] <=> Citrate [mitochondrion] + (S)-Malate [cytoplasm]
   Genes: SLC25A1
   Evidence: PMID 14598172
   Note: antiport with malate IF

183. Citrate Transport, Mitochondrial (CITtbm)
   Citrate [cytoplasm] + Phosphoenolpyruvate [mitochondrion] <=> Phosphoenolpyruvate [cytoplasm] + Citrate [mitochondrion]
   Genes: SLC25A1
   Evidence: PMID 14598172
   Note: antiport with PEP IF

184. Mitochondrial Carrier (Mc) Tcdb:2.A.29.7.2 (r0915)
   Citrate [cytoplasm] + Succinate [mitochondrion] <=> Citrate [mitochondrion] + Succinate [cytoplasm]
   Genes: SLC25A1
   Evidence: PMID 14598172, 16919238, 17173541, 18406340, 8132483

185. Mitochondrial Carrier (Mc) Tcdb:2.A.29.7.2 (r0917)
   Citrate [cytoplasm] + Isocitric Acid [mitochondrion] <=> Citrate [mitochondrion] + Isocitric Acid [cytoplasm]
   Genes: SLC25A1
   Evidence: PMID 14598172

186. Mitochondrial Carrier (Mc) Tcdb:2.A.29.7.2 (r2374)
   Citrate [mitochondrion] + Oxalate [cytoplasm] <=> Citrate [cytoplasm] + Oxalate [mitochondrion]
   Genes: SLC25A1
   Evidence: PMID 14598172, 16919238, 17173541, 18406340, 8132483

187. Mitochondrial Carrier (Mc) Tcdb:2.A.29.7.2 (r2381)
   H+ [cytoplasm] + 2-Oxoglutarate [mitochondrion] + Citrate [cytoplasm] => H+ [mitochondrion] + 2-Oxoglutarate [cytoplasm] + Citrate [mitochondrion]
   Genes: SLC25A1
   Evidence: PMID 14598172

188. Mitochondrial Carrier (Mc) Tcdb:2.A.29.2.7 (r2419)
   2-Oxoglutarate [cytoplasm] + Orthophosphate [mitochondrion] => Orthophosphate [cytoplasm] + 2-Oxoglutarate [mitochondrion]
   Genes: SLC25A10
   Evidence: PMID 10585886, 14598172, 4424886, 4441366, 5099217, 8329439

189. Mitochondrial Carrier (Mc) Tcdb:2.A.29.7.2 (r2385)
   H+ [cytoplasm] + 2-Oxoglutarate [mitochondrion] + Isocitric Acid [cytoplasm] => H+ [mitochondrion] + 2-Oxoglutarate [cytoplasm] + Isocitric Acid [mitochondrion]
   Genes: SLC25A1
   Evidence: PMID 14598172

190. Mitochondrial Carrier (Mc) Tcdb:2.A.29.2.1 (r2520)
   2-Oxoglutarate [mitochondrion] + Reduced Glutathione [cytoplasm] <=> 2-Oxoglutarate [cytoplasm] + Reduced Glutathione [mitochondrion]
   Genes: SLC25A11
   Evidence: PMID 15845418

191. Mitochondrial Carrier (Mc) Tcdb:2.A.29.2.7 (r0885)
   Orthophosphate [mitochondrion] + Reduced Glutathione [cytoplasm] <=> Orthophosphate [cytoplasm] + Reduced Glutathione [mitochondrion]
   Genes: SLC25A10
   Evidence: PMID 15845418, 16600197, 9639574

192. Mitochondrial Carrier (Mc) Tcdb:2.A.29.7.2 (r0913)
   Isocitric Acid [mitochondrion] + (S)-Malate [cytoplasm] <=> (S)-Malate [mitochondrion] + Isocitric Acid [cytoplasm]
   Genes: SLC25A1
   Evidence: PMID 14598172, 16919238, 17173541, 18406340, 8132483

193. Mitochondrial Carrier (Mc) Tcdb:2.A.29.7.2 (r2375)
   Isocitric Acid [mitochondrion] + Succinate [cytoplasm] <=> Isocitric Acid [cytoplasm] + Succinate [mitochondrion]
   Genes: SLC25A1
   Evidence: PMID 14598172, 16919238, 17173541, 18406340, 8132483

194. Mitochondrial Carrier (Mc) Tcdb:2.A.29.7.2 (r2376)
   Isocitric Acid [mitochondrion] + Oxalate [cytoplasm] <=> Isocitric Acid [cytoplasm] + Oxalate [mitochondrion]
   Genes: SLC25A1
   Evidence: PMID 14598172, 16919238, 17173541, 18406340, 8132483

195. Mitochondrial Carrier (Mc) Tcdb:2.A.29.7.2 (r2386)
   H+ [cytoplasm] + Isocitric Acid [cytoplasm] + Succinate [mitochondrion] => H+ [mitochondrion] + Isocitric Acid [mitochondrion] + Succinate [cytoplasm]
   Genes: SLC25A1
   Evidence: PMID 14598172

196. Mitochondrial Carrier (Mc) Tcdb:2.A.29.7.2 (r2393)
   Phosphoenolpyruvate [cytoplasm] + Isocitric Acid [mitochondrion] => Phosphoenolpyruvate [mitochondrion] + Isocitric Acid [cytoplasm]
   Genes: SLC25A1
   Evidence: PMID 14598172

197. Mitochondrial Carrier (Mc) Tcdb:2.A.29.7.2 (r2387)
   H+ [cytoplasm] + (S)-Malate [mitochondrion] + Isocitric Acid [cytoplasm] => H+ [mitochondrion] + Isocitric Acid [mitochondrion] + (S)-Malate [cytoplasm]
   Genes: SLC25A1
   Evidence: PMID 14598172

198. Malate:Sulfite Antiport, Mitochondrial (MALSO3tm)
   Sulfite [mitochondrion] + (S)-Malate [cytoplasm] <=> Sulfite [cytoplasm] + (S)-Malate [mitochondrion]
   Genes: SLC25A10
   Evidence: PMID 14598172, 4441366

199. Malate Transport, Mitochondrial (MALtm)
   Orthophosphate [mitochondrion] + (S)-Malate [cytoplasm] <=> Orthophosphate [cytoplasm] + (S)-Malate [mitochondrion]
   Genes: SLC25A10
   Evidence: PMID 14598172

200. Malate:Thiosulfate Antiport, Mitochondrial (MALTSULtm)
   (S)-Malate [cytoplasm] + Thiosulfate [mitochondrion] <=> (S)-Malate [mitochondrion] + Thiosulfate [cytoplasm]
   Genes: SLC25A10
   Evidence: PMID 14598172, 4441366

201. Mitochondrial Carrier (Mc) Tcdb:2.A.29.7.2 (r2391)
   H+ [cytoplasm] + (S)-Malate [mitochondrion] + Cis-Aconitate [cytoplasm] => H+ [mitochondrion] + (S)-Malate [cytoplasm] + Cis-Aconitate [mitochondrion]
   Genes: SLC25A1
   Evidence: PMID 14598172

202. Transport of Malate via Oxal Acetate Antiport, Mitochondrial (MALOAtm)
   Oxaloacetate [cytoplasm] + (S)-Malate [mitochondrion] <=> (S)-Malate [cytoplasm] + Oxaloacetate [mitochondrion]
   Evidence: PMID 22041191
   Note: taken from adipocyte model

203. HMR 4964 (HMR_4964)
   H+ [cytoplasm] + Citrate [cytoplasm] + (S)-Malate [mitochondrion] => H+ [mitochondrion] + Citrate [mitochondrion] + (S)-Malate [cytoplasm]
   Genes: SLC25A1
   Evidence: PMID 14598172, 18406340, 8132483, 16919238, 17173541

204. Citratetransporter,mitochondrial (HMR_4957)
   Citrate [mitochondrion] => Citrate [cytoplasm]

205. Mitochondrial Carrier (Mc) Tcdb:2.A.29.7.2 (r2382)
   H+ [cytoplasm] + Citrate [cytoplasm] + Succinate [mitochondrion] => H+ [mitochondrion] + Citrate [mitochondrion] + Succinate [cytoplasm]
   Genes: SLC25A1
   Evidence: PMID 14598172

206. Mitochondrial Carrier (Mc) Tcdb:2.A.29.2.2 (r0830)
   Sulfite [mitochondrion] + Succinate [cytoplasm] <=> Sulfite [cytoplasm] + Succinate [mitochondrion]
   Genes: SLC25A10
   Evidence: PMID 10585886, 14598172, 4424886, 4441366, 5099217, 8329439

207. Mitochondrial Carrier (Mc) Tcdb:2.A.29.2.2 (r0836)
   Sulfite [mitochondrion] + Malonate [cytoplasm] <=> Sulfite [cytoplasm] + Malonate [mitochondrion]
   Genes: SLC25A10
   Evidence: PMID 10585886, 14598172, 4424886, 4441366, 5099217, 8329439

208. Mitochondrial Carrier (Mc) Tcdb:2.A.29.2.2 (r0834)
   Orthophosphate [mitochondrion] + Malonate [cytoplasm] <=> Orthophosphate [cytoplasm] + Malonate [mitochondrion]
   Genes: SLC25A10
   Evidence: PMID 10585886, 14598172, 4424886, 4441366, 5099217, 8329439

209. Mitochondrial Carrier (Mc) Tcdb:2.A.29.2.2 (r0835)
   Sulfate [mitochondrion] + Malonate [cytoplasm] <=> Sulfate [cytoplasm] + Malonate [mitochondrion]
   Genes: SLC25A10
   Evidence: PMID 10585886, 14598172, 4424886, 4441366, 5099217, 8329439

210. Mitochondrial Carrier (Mc) Tcdb:2.A.29.7.2 (r2384)
   H+ [cytoplasm] + Citrate [cytoplasm] + Oxalate [mitochondrion] => H+ [mitochondrion] + Citrate [mitochondrion] + Oxalate [cytoplasm]
   Genes: SLC25A1
   Evidence: PMID 14598172

211. Mitochondrial Carrier (Mc) Tcdb:2.A.29.2.7 (r2420)
   Orthophosphate [mitochondrion] + Oxalate [cytoplasm] <=> Orthophosphate [cytoplasm] + Oxalate [mitochondrion]
   Genes: SLC25A10
   Evidence: PMID 10585886, 14598172, 4424886, 4441366, 5099217, 8329439

212. Mitochondrial Carrier (Mc) Tcdb:2.A.29.7.2 (r2388)
   H+ [cytoplasm] + Isocitric Acid [cytoplasm] + Oxalate [mitochondrion] => H+ [mitochondrion] + Isocitric Acid [mitochondrion] + Oxalate [cytoplasm]
   Genes: SLC25A1
   Evidence: PMID 14598172

213. Mitochondrial Carrier (Mc) Tcdb:2.A.29.7.2 (r2392)
   H+ [cytoplasm] + Cis-Aconitate [cytoplasm] + Oxalate [mitochondrion] => H+ [mitochondrion] + Oxalate [cytoplasm] + Cis-Aconitate [mitochondrion]
   Genes: SLC25A1
   Evidence: PMID 14598172

214. L-Glutamine Transport via Electroneutral Transporter (GLNtm)
   L-Glutamine [cytoplasm] => L-Glutamine [mitochondrion]
   Note: TV (6/7/2005) Study in rat liver (Soboll, 1991)

215. Glyoxylate Transport, Mitochondrial (GLXtm)
   Glyoxylate [cytoplasm] <=> Glyoxylate [mitochondrion]
   Evidence: PMID 15240345

216. Glycine Betaine Transport via Diffusion (Mitochondria to Cytosol) (GLYBtm)
   Glycine Betaine [mitochondrion] <=> Glycine Betaine [cytoplasm]
   Evidence: PMID 8443213

217. Transport of Glycerol (GLYCtm)
   Glycerol [cytoplasm] <=> Glycerol [mitochondrion]

218. Transport of Glycine, Passive, Mitochondrial (GLYtm)
   Glycine [cytoplasm] <=> Glycine [mitochondrion]
   Evidence: PMID 7388024

219. Guanosine Faciliated Transport in Mitochondria (GSNtm)
   Guanosine [cytoplasm] <=> Guanosine [mitochondrion]
   Genes: SLC29A1
   Evidence: PMID 10722669, 12838422, 14607828

220. Hydrogen Peroxide Mitochondrial Transport (H2O2tm)
   Hydrogen Peroxide [cytoplasm] => Hydrogen Peroxide [mitochondrion]
   Evidence: PMID 2989289

221. H2O Transport, Mitochondrial (H2Otm)
   H2O [cytoplasm] <=> H2O [mitochondrion]
   Genes: AQP8
   Evidence: PMID 15749715

222. Hydroxymethylglutaryl Coenzyme A Reversible Mitochondrial Transport (HMGCOAtm)
   Hydroxymethylglutaryl Coenzyme A [cytoplasm] <=> Hydroxymethylglutaryl Coenzyme A [mitochondrion]
   Evidence: PMID 14713247

223. Transport of Isoleucine, Mitochondrial (ILEt5m)
   L-Isoleucine [cytoplasm] <=> L-Isoleucine [mitochondrion]
   Evidence: PMID 11004451

224. Transport of Inosine, Faciliated, Mitochondrial (INStm)
   Inosine [cytoplasm] <=> Inosine [mitochondrion]
   Genes: SLC29A1
   Evidence: PMID 10722669, 12838422, 14607828

225. Transport of L-Leucine, Mitochondrial (LEUt5m)
   L-Leucine [cytoplasm] <=> L-Leucine [mitochondrion]
   Evidence: PMID 11004451

226. Transport of L-Lactate via Diffusion, Mitochondrial (L_LACtcm)
   (S)-Lactate [cytoplasm] => (S)-Lactate [mitochondrion]
   Genes: AQP9
   Evidence: PMID 12096044, 16126913, 9733774

227. Transport of L-Lactate, Mitochondrial (L_LACtm)
   H+ [cytoplasm] + (S)-Lactate [cytoplasm] => H+ [mitochondrion] + (S)-Lactate [mitochondrion]
   Genes: SLC16A1

228. N-Acetyl-L-Aspartate Transport (Mitochondria to Cytosol) (NACASPtm)
   N-Acetyl-L-Aspartate [mitochondrion] => N-Acetyl-L-Aspartate [cytoplasm]
   Evidence: PMID 11279290

229. Transport of peroxide Anion via Diffusion, Mitochondrial (O2Stm)
   Superoxide [cytoplasm] <=> Superoxide [mitochondrion]
   Evidence: PMID 12939409

230. Transport of Oxygen, (Diffusion) (O2tm)
   Oxygen [cytoplasm] <=> Oxygen [mitochondrion]
   Evidence: PMID 2551143

231. Octanoyl Coenzyme A Transport, Diffusion (OCCOAtm)
   Octanoyl Coenzyme A (N-C8:0 Coenzyme A) [cytoplasm] => Octanoyl Coenzyme A (N-C8:0 Coenzyme A) [mitochondrion]

232. Phosphatidylcholine Flippase (PCFLOPm), EC 3.6.3.1
   H2O [cytoplasm] + ATP [cytoplasm] + Phosphatidylcholine [mitochondrion] => H+ [cytoplasm] + ADP [cytoplasm] + Orthophosphate [cytoplasm] + Phosphatidylcholine [cytoplasm]
   Genes: ATP10A
   Evidence: PMID 10856717, 11353404

233. Phosphatidylethanolamine Scramblase (PE_HStm)
   Phosphatidylethanolamine [cytoplasm] <=> Phosphatidylethanolamine [mitochondrion]

234. Phosphatidylethanolamine Flippase (PEFLIPm), EC 3.6.3.1
   H2O [cytoplasm] + ATP [cytoplasm] + Phosphatidylethanolamine [cytoplasm] => H+ [cytoplasm] + ADP [cytoplasm] + Orthophosphate [cytoplasm] + Phosphatidylethanolamine [mitochondrion]
   Genes: ATP8A1 or ATP10A
   Evidence: PMID 10198212, 10856717, 11353404

235. Transport of Heme (PHEMEtm)
   Protoheme [mitochondrion] <=> Protoheme [cytoplasm]
   Note: TDV changed name to"tm" to indicate mitochondrial transport NCD

236. Propionate Transport, Diffusion (PPAtm)
   Propionate [cytoplasm] => Propionate [mitochondrion]
   Evidence: PMID 8135845
   Note: TDV Short-chain fatty acid can diffuse through mitochondrial membrane

237. Transport of Pregnenolone, Mitochondrial (PRGNLONEtm)
   Pregnenolone [cytoplasm] <=> Pregnenolone [mitochondrion]
   Note: unknown mechanism NJ

238. Transport of L-Proline, Mitochondrial (PROtm)
   L-Proline [cytoplasm] => L-Proline [mitochondrion]

239. Facilitated Diffusion (r0911)
   L-Glutamate [mitochondrion] + L-Proline [cytoplasm] <=> L-Glutamate [cytoplasm] + L-Proline [mitochondrion]
   Evidence: PMID 11004451, 8898903

240. Aspartate-Glutamate Mitochondrial Shuttle (ASPGLUm)
   H+ [cytoplasm] + L-Glutamate [cytoplasm] + L-Aspartate [mitochondrion] => H+ [mitochondrion] + L-Glutamate [mitochondrion] + L-Aspartate [cytoplasm]
   Genes: SLC25A12 or SLC25A13
   Evidence: PMID 14598172

241. Cysteinesulfinate-Aspartate Mitochondrial Shuttle (3SALAASPm)
   3-Sulfino-L-Alanine [mitochondrion] + L-Aspartate [cytoplasm] <=> 3-Sulfino-L-Alanine [cytoplasm] + L-Aspartate [mitochondrion]
   Genes: SLC25A13 or SLC25A12
   Evidence: PMID 14598172, 486467

242. L-Glutamate Reversible Transport via Proton Symport, Mitochondrial (GLUt2m)
   H+ [cytoplasm] + L-Glutamate [cytoplasm] <=> H+ [mitochondrion] + L-Glutamate [mitochondrion]
   Genes: SLC25A18 or SLC25A12 or SLC25A22 or SLC25A13
   Evidence: PMID 14598172

243. HMR 3864 (HMR_3864)
   H+ [cytoplasm] + L-Glutamate [cytoplasm] + 3-Sulfino-L-Alanine [mitochondrion] => H+ [mitochondrion] + L-Glutamate [mitochondrion] + 3-Sulfino-L-Alanine [cytoplasm]
   Genes: SLC25A13 or SLC25A12

244. Phosphatidylserine Flippase (PSFLIPm)
   H2O [cytoplasm] + ATP [cytoplasm] + Phosphatidylserine [cytoplasm] => H+ [cytoplasm] + ADP [cytoplasm] + Orthophosphate [cytoplasm] + Phosphatidylserine [mitochondrion]
   Genes: ATP8A1 or ATP10A
   Evidence: PMID 10198212, 10856717, 11353404

245. Pyridoxamine 5'-Phosphate Transport via Diffusion, Mitochondrial (PYAM5Ptm)
   Pyridoxamine 5-Phosphate [cytoplasm] <=> Pyridoxamine 5-Phosphate [mitochondrion]
   Evidence: PMID 6263901, 7174673

246. Pyridoxal 5'-Phosphate Transport via Diffusion, Mitochondrial (PYDX5Ptm)
   Pyridoxal 5-Phosphate [cytoplasm] <=> Pyridoxal 5-Phosphate [mitochondrion]
   Evidence: PMID 6263901, 7174673

247. Transport of Sarcosine, Mitochondrial (SARCStm)
   Sarcosine [cytoplasm] => Sarcosine [mitochondrion]

248. Thiocyanate Transport via Diffusion, Mitochondrial (TCYNTtm)
   Thiocyanate [mitochondrion] => Thiocyanate [cytoplasm]
   Evidence: PMID 6351723

249. 5, 6, 7, 8-Tetrahydrofolate Transport, Diffusion, Mitochondrial (THFtm)
   5,6,7,8-Tetrahydrofolate [cytoplasm] <=> 5,6,7,8-Tetrahydrofolate [mitochondrion]
   Evidence: PMID 11375437

250. Thiamine Monophosphate Transport, Mitochondrial (THMMPtm)
   H2O [mitochondrion] + Thiamin Monophosphate [cytoplasm] <=> H2O [cytoplasm] + Thiamin Monophosphate [mitochondrion]
   Evidence: PMID 12014993, 9755848

251. Thiamine Diphosphate Transport in via Anion Antiport, Mitochondria (THMPPtm)
   2 H2O [mitochondrion] + Thiamine Diphosphate [cytoplasm] => 2 H2O [cytoplasm] + Thiamine Diphosphate [mitochondrion]
   Evidence: PMID 12014993

252. HMR_4205
   H+ [cytoplasm] + Thiamine Diphosphate [cytoplasm] <=> H+ [mitochondrion] + Thiamine Diphosphate [mitochondrion]

253. Thiamine Transport in via Proton Symport, Mitochondrial (THMt2m)
   H+ [cytoplasm] + Thiamin [cytoplasm] => H+ [mitochondrion] + Thiamin [mitochondrion]
   Evidence: PMID 12014993

254. Thymd Transport (THYMDtm)
   Thymidine [cytoplasm] <=> Thymidine [mitochondrion]
   Genes: SLC29A1
   Evidence: PMID 10722669, 12838422, 14607828

255. Uridine Faciliated Transport in Mitochondria (Uritm)
   Uridine [cytoplasm] <=> Uridine [mitochondrion]
   Genes: SLC29A1
   Evidence: PMID 10722669, 12838422, 14607828

256. Valine Reversible Mitochondrial Transport (VALt5m)
   L-Valine [cytoplasm] <=> L-Valine [mitochondrion]
   Evidence: PMID 11004451

257. Vitamin D2 Transport from Mitochondria (VITD2tm)
   Vitamin D2 [mitochondrion] <=> Vitamin D2 [cytoplasm]
   Note: I am not sure how vitamin D3 is transported in cytosol based on Vitamins, G.F.M. Ball,2004, Blackwell publishing, 1st ed (book) pg.193 IT

258. 27 Hydroxy Cholesterol Transport (XOL27OHtm)
   27-Hydroxycholesterol [endoplasmic_reticulum] <=> 27-Hydroxycholesterol [mitochondrion]
   Note: unknown mechanism NJ

259. Transport of 26-Hydroxycholesterol, Intracellular (XOL27OHtmc)
   27-Hydroxycholesterol [mitochondrion] <=> 27-Hydroxycholesterol [cytoplasm]
   Note: no evidence for such reaction, diffusion is assumed.

260. Lipid, Flip-Flop Intracellular Transport (XOL7AH2tm)
   5Beta-Cholestane-3Alpha,7Alpha-Diol [cytoplasm] <=> 5Beta-Cholestane-3Alpha,7Alpha-Diol [mitochondrion]
   Evidence: PMID 12840657

261. Lipid, Flip-Flop Intracellular Transport (XOLTRIOLtm)
   5Beta-Cholestane-3Alpha,7Alpha,12Alpha-Triol [cytoplasm] <=> 5Beta-Cholestane-3Alpha,7Alpha,12Alpha-Triol [mitochondrion]
   Evidence: PMID 12840657

262. Mitochondrial Carrier (Mc) Tcdb:2.A.29.21.1 (r0801)
   GTP [cytoplasm] + GDP [mitochondrion] <=> GDP [cytoplasm] + GTP [mitochondrion]
   Genes: SLC25A6
   Evidence: PMID 11078702

263. Free Diffusion (r0838)
   Ammonium [cytoplasm] <=> Ammonium [mitochondrion]
   Evidence: PMID 3888072

264. Active Transport (r0907)
   Putrescine [mitochondrion] <=> Putrescine [cytoplasm]
   Evidence: PMID 1526979

265. Postulated Transport Reaction (r0921)
   Thymine [cytoplasm] => Thymine [mitochondrion]
   Evidence: PMID 12006583, 1260500, 12838422, 14747464, 16595656, 168203, 17187757, 17279066, 3728675, 6778226, 7419607, 7479738, 8438778

266. Postulated Transport Reaction (r0926)
   3-Phospho-D-Glycerate [mitochondrion] => 3-Phospho-D-Glycerate [cytoplasm]
   Evidence: PMID 4358819

267. Free Diffusion (r0941)
   Bicarbonate [cytoplasm] <=> Bicarbonate [mitochondrion]
   Evidence: PMID 911815

268. Facilitated Diffusion (r0950)
   Dgmp [mitochondrion] => Dgmp [cytoplasm]
   Evidence: PMID 14770309, 14770310

269. Facilitated Diffusion (r0962)
   Folate [cytoplasm] => Folate [mitochondrion]
   Evidence: PMID 14739191, 14977409, 14998787, 16109384, 16171773, 16750224

270. Facilitated Diffusion (r0973)
   Pantetheine [mitochondrion] <=> Pantetheine [cytoplasm]
   Evidence: PMID 15975683

271. Facilitated Diffusion (r0975)
   5,6-Dihydrothymine [mitochondrion] => 5,6-Dihydrothymine [cytoplasm]
   Evidence: PMID 1260500

272. Postulated Transport Reaction (r1020)
   5Beta-Cholestane-3Alpha,7Alpha,26-Triol [mitochondrion] <=> 5Beta-Cholestane-3Alpha,7Alpha,26-Triol [cytoplasm]
   Evidence: PMID 10884298, 6469982

273. Postulated Transport Reaction (r1021)
   3Alpha,7Alpha-Dihydroxy-5Beta-Cholest-24-Enoyl Coenzyme A [mitochondrion] <=> 3Alpha,7Alpha-Dihydroxy-5Beta-Cholest-24-Enoyl Coenzyme A [cytoplasm]
   Evidence: PMID 10884298, 6469982

274. Vesicular Transport (r1078)
   L-Tyrosine [cytoplasm] => L-Tyrosine [mitochondrion]
   Evidence: PMID 10049700, 10574970, 11389679, 11557028, 11564694, 12824232, 12930836, 14574404, 16288981, 911815

275. HMR_5099
   H+ [cytoplasm] + L-Tyrosine [cytoplasm] <=> H+ [mitochondrion] + L-Tyrosine [mitochondrion]
   Evidence: PMID 12930836, 16288981, 911815, 10049700, 10574970, 11389679, 11557028, 11564694, 12824232, 14574404

276. Facilitated Diffusion (r1117)
   Deoxythymidine-5'-Phosphate [cytoplasm] <=> Deoxythymidine-5'-Phosphate [mitochondrion]
   Evidence: PMID 17124168

277. Biosynthesis of Steroids Enzyme Catalyzed (r1146)
   2 H2O + 4Alpha-Methylzymosterol => 6 H+ + CO2 + Zymosterol  (endoplasmic_reticulum)
   Evidence: PMID 11108725

278. Postulated Transport Reaction (r1291)
   Propanoyl Coenzyme A [cytoplasm] <=> Propanoyl Coenzyme A [mitochondrion]
   Evidence: PMID 8584017

279. Transport Reaction (r1434)
   L-Alanine [cytoplasm] => L-Alanine [mitochondrion]
   Evidence: PMID 12930836, 16288981, 911815

280. Transport Reaction (r1435)
   L-Serine [cytoplasm] => L-Serine [mitochondrion]
   Evidence: PMID 12930836, 16288981, 911815

281. Transport Reaction (r1436)
   L-Methionine [cytoplasm] => L-Methionine [mitochondrion]
   Evidence: PMID 12930836, 16288981, 911815

282. Transport Reaction (r1437)
   L-Cysteine [cytoplasm] => L-Cysteine [mitochondrion]
   Evidence: PMID 12930836, 16288981, 911815

283. Transport Reaction (r1440)
   L-Threonine [cytoplasm] => L-Threonine [mitochondrion]
   Evidence: PMID 12930836, 16288981, 911815

284. Active Transport (r1441)
   Reduced Thioredoxin [cytoplasm] => Reduced Thioredoxin [mitochondrion]
   Evidence: PMID 12930836, 16288981, 911815

285. HMR_6618
   H+ [cytoplasm] + Reduced Thioredoxin [cytoplasm] <=> H+ [mitochondrion] + Reduced Thioredoxin [mitochondrion]

286. Postulated Transport Reaction (r1467)
   Octadecenoyl Coenzyme A (N-C18:1 Coenzyme A) [cytoplasm] <=> Octadecenoyl Coenzyme A (N-C18:1 Coenzyme A) [mitochondrion]

287. Postulated Transport Reaction (r1468)
   Palmitoleyl Coenzyme A [cytoplasm] <=> Palmitoleyl Coenzyme A [mitochondrion]

288. Postulated Transport Reaction (r2539)
   L-2-Aminoadipate [mitochondrion] + L-Allysine [cytoplasm] <=> L-2-Aminoadipate [cytoplasm] + L-Allysine [mitochondrion]
   Evidence: PMID 10049700, 10574970, 11389679, 11557028, 11564694, 12824232, 12930836, 14574404, 16288981, 911815

289. Transport of 3Aib_D into Mitochondria (3AIB_Dtm)
   D-3-Amino-Isobutanoate [cytoplasm] <=> D-3-Amino-Isobutanoate [mitochondrion]

290. Transport of dATP into Mitochondria (DATPtm)
   Deoxyadenosine Triphosphate [cytoplasm] => Deoxyadenosine Triphosphate [mitochondrion]
   Evidence: PMID 16816105, 17403938

291. Transport of dCTP into Mitochondria (DCTPtm)
   Deoxycytidine-5'-Triphosphate [cytoplasm] => Deoxycytidine-5'-Triphosphate [mitochondrion]
   Evidence: PMID 16816105, 17403938

292. Transport of dGTP into Mitochondria (DGTPtm)
   Deoxyguanosine-5'-Triphosphate [cytoplasm] => Deoxyguanosine-5'-Triphosphate [mitochondrion]
   Evidence: PMID 16816105, 17403938

293. Transport of Dihydroxyacetone Phosphate into Cytosol (DHAPtc)
   Dihydroxyacetone Phosphate [mitochondrion] => Dihydroxyacetone Phosphate [cytoplasm]

294. Transport of dTTP into Mitochondria (DTTPtm)
   Deoxythymidine-5'-Triphosphate [cytoplasm] => Deoxythymidine-5'-Triphosphate [mitochondrion]
   Evidence: PMID 16816105, 17403938

295. Transport of FAD into Mitochondria (FADtm)
   FAD [cytoplasm] <=> FAD [mitochondrion]

296. Glutamate Semi-Aldehyde Transport, Mitochondrial (GLU5SAtmc)
   L-Glutamate 5-Semialdehyde [mitochondrion] <=> L-Glutamate 5-Semialdehyde [cytoplasm]
   Note: added during gap filling. No evidence found for such a reaction.

297. Transport of NAD into Mitochondria (NADtm)
   NAD+ [cytoplasm] <=> NAD+ [mitochondrion]

298. Diphopshate Transporter, Mitochondrial (PPItm)
   Diphosphate [cytoplasm] <=> Diphosphate [mitochondrion]
   Note: added during gap-filling.

299. Transport of Ubiquinol into Cytosol (q10h2tc)
   Ubiquinol-10 [mitochondrion] <=> Ubiquinol-10 [cytoplasm]

300. Transport of Ubiquinone into Mitochondria (q10tm)
   Ubiquinone-10 [cytoplasm] <=> Ubiquinone-10 [mitochondrion]

301. Intra-Cellular Transport of Acetyl-Glycine (ACGLYtc)
   Acetyl-Glycine [mitochondrion] <=> Acetyl-Glycine [cytoplasm]
   Evidence: PMID 24816252
   Note: diffusion of acetylglycine for secretion into blood

302. Intra-Cellular Transport of Acetyl-Threonine (ACTHRtc)
   Acetyl-Threonine [mitochondrion] <=> Acetyl-Threonine [cytoplasm]
   Evidence: PMID 24816252
   Note: diffusion of acetyl-threonine for secretion into blood

303. Transport of N-Acetylmethionine, Intracellular (C02712tm)
   N-Acetylmethionine [cytoplasm] <=> N-Acetylmethionine [mitochondrion]
   Evidence: PMID 15337171, 21554324

304. Transport of Prostaglandin A2, Intracellular (C05953tm)
   Prostaglandin-A2 [mitochondrion] <=> Prostaglandin-A2 [cytoplasm]
   Note: no evidence for such reaction,diffusion is assumed.

305. Transport of L-Saccharopinate, Intracellular (SACCRP_Lte)
   L-Saccharopinate [cytoplasm] <=> L-Saccharopinate [mitochondrion]
   Note: no evidence for such reaction,diffusion is assumed.

306. Transport of Acetyl Isoleucine, Intracellular (ACILEtm)
   Acetyl Isoleucine (Chemspider Id: 9964364) [mitochondrion] <=> Acetyl Isoleucine (Chemspider Id: 9964364) [cytoplasm]
   Note: no evidence for such reaction, diffusion is assumed.

307. Transport of Acetyl Leucine, Intracellular (ACLEUtm)
   N-Acetylleucine [mitochondrion] <=> N-Acetylleucine [cytoplasm]
   Note: no evidence for such reaction, diffusion is assumed.

308. Transport of Acetyl Homoserine, Intracellular (ACHOMtm)
   Acetylhomoserine [mitochondrion] <=> Acetylhomoserine [cytoplasm]
   Note: no evidence for such reaction, diffusion is assumed.

309. Transport of Glycolate, Mitochondrial (GLYCLTtm)
   Glycolate [mitochondrion] <=> Glycolate [cytoplasm]
   Note: Glycolic acid (or hydroxyacetic acid) is the smallest alpha-hydroxy acid (AHA). In its pure form, glycolic acid is a colorless crystalline solid. Due to its excellent capability to penetrate skin, glycolic acid finds applications in skin care products, most often as a chemical peel. Glycolic acid is also used for tattoo removal.

310. Intracellular Transport for Benzoyl-Glycine (BGLYtm)
   N-Benzoylglycinate [mitochondrion] <=> N-Benzoylglycinate [cytoplasm]
   Note: No evidence found for such reaction, added for resolving deadend

311. Transport of Phenylacetylglycine, Mitochondrial (PHEACGLYtm)
   Phenylacetylglycine [mitochondrion] <=> Phenylacetylglycine [cytoplasm]
   Note: No evidence found for such reaction, added for resolving deadend

312. Transport of Hexanoate (N-C6:0), Mitochondrial (HXAt1)
   Hexanoate (N-C6:0) [mitochondrion] <=> Hexanoate (N-C6:0) [cytoplasm]
   Note: No evidence found for such reaction, added for resolving deadend

313. Intracellular Transport of Pacald (PACALDtm)
   Phenylacetaldehyde [cytoplasm] <=> Phenylacetaldehyde [mitochondrion]
   Note: No evidence found for such reaction, added for resolving deadend

314. HMR_4684
   H+ [cytoplasm] + Phenylacetaldehyde [cytoplasm] <=> H+ [mitochondrion] + Phenylacetaldehyde [mitochondrion]

315. Intracellular Transport of Benzoate (BZtm)
   Benzoate [cytoplasm] <=> Benzoate [mitochondrion]
   Note: No evidence found for such reaction, added for resolving deadend

316. Transport of Phosphatidate, Mitochondrial (PA_HStm)
   Phosphatidate [cytoplasm] <=> Phosphatidate [mitochondrion]
   Evidence: PMID 22041191
   Note: taken from adipocyte model

317. Transport of 5,10-Methylenetetrahydrofolate, Mitochondrial (MLTHFtm)
   5,10-Methylenetetrahydrofolate [cytoplasm] <=> 5,10-Methylenetetrahydrofolate [mitochondrion]
   Evidence: PMID 22041191
   Note: taken from adipocyte model

318. Transport of 2-Methyl-3-Oxopropanoate, Mitochondrial (2MOPtm)
   2-Methyl-3-Oxopropanoate [cytoplasm] => 2-Methyl-3-Oxopropanoate [mitochondrion]
   Evidence: PMID 22041191
   Note: taken from adipocyte model

319. Transport of Methylmalonate, Mitochondrial (MMALtm)
   Methylmalonate [mitochondrion] <=> Methylmalonate [cytoplasm]
   Evidence: PMID 22041191
   Note: taken from adipocyte model

320. Transport of 3-(4-Hydroxyphenyl)Lactate, Mitochondrial (34HPLtm)
   H+ [cytoplasm] + 3-(4-Hydroxyphenyl)Lactate [cytoplasm] <=> H+ [mitochondrion] + 3-(4-Hydroxyphenyl)Lactate [mitochondrion]

321. Transport of 3-Hydroxy-Isobutyrate, Mitochondrial (3HMPtm)
   3-Hydroxy-2-Methylpropanoate [mitochondrion] => 3-Hydroxy-2-Methylpropanoate [cytoplasm]
   Note: no evidence found for such a reaction, difussion is assumed, as detected in blood, csf, urine, and saliva (HMDB00023).

322. Transport of 3-Hydroxypropionate, Mitochondrial (3HPPtm)
   3-Hydroxypropionate [cytoplasm] <=> 3-Hydroxypropionate [mitochondrion]

323. Transport of N-Acetyl-L-Glutamate, Mitochondrial (ACGLUtm)
   N-Acetyl-L-Glutamate [cytoplasm] <=> N-Acetyl-L-Glutamate [mitochondrion]

324. Transport of Lipoamide, Mitochondrial (LPAMtm)
   H+ [mitochondrion] + Lipoamide [mitochondrion] <=> H+ [cytoplasm] + Lipoamide [cytoplasm]

325. Transport of L-Homoserine, Mitochondrial (r2535m)
   L-Homoserine [mitochondrion] <=> L-Homoserine [cytoplasm]

326. Transport of Phosphatidyl Glycerol Phosphate, Mitochondrial (PGP_hs_tm)
   Phosphatidyl Glycerol Phosphate [mitochondrion] <=> Phosphatidyl Glycerol Phosphate [cytoplasm]

327. Transport of Prostaglandin E2, Mitochondrial (PROSTGE2t2m)
   Prostaglandin E2 [mitochondrion] <=> Prostaglandin E2 [cytoplasm]

328. Transport of Phosphatidylglycerol, Endoplasmatic Reticulum (PGLYCtm)
   Phosphatidylglycerol [mitochondrion] <=> Phosphatidylglycerol [cytoplasm]

329. Formiminotetrahydrofolate Cyclodeaminase (Ec 4.3.1.4) (FORTHFC), EC 3.2.1.18
   2 H+ + 5-Formiminotetrahydrofolate <=> Ammonium + 5,10-Methenyltetrahydrofolate  (cytoplasm)
   Genes: FTCD or FTCD
   Evidence: PMID 22041191
   Note: taken from adipocyte model

330. Transport of Phenylpyruvate via Proton Symport, Mitochondrial (PHPYRtm)
   H+ [mitochondrion] + Keto-Phenylpyruvate [mitochondrion] <=> H+ [cytoplasm] + Keto-Phenylpyruvate [cytoplasm]
   Genes: MPC1 and MPC2
   Evidence: PMID 22883228, 25748677
   Note: The authors conclude that mMpc1 and mMpc2 are essential components of the MPC in mammalian mitochondrial. Later it was determined that transport occurs primarily with symport of proton. Our current understanding is that two proteins, mitochondrial pyruvate carriers MPC1 and MPC2, form a hetero-oligomeric complex in the IMM to facilitate pyruvate transport. This step is required for mitochondrial pyruvate oxidation and carboxylation-critical reactions in intermediary metabolism that are dysregulated in several common diseases.

331. Transport of 3-Methoxy-4-Hydroxymandelate, Mitochondrial (3MOX4HOXMtm)
   3-Methoxy-4-Hydroxymandelate [mitochondrion] => 3-Methoxy-4-Hydroxymandelate [cytoplasm]
   Evidence: PMID 15317907
   Note: Vanillylmandelic acid is instead formed in the liver by oxidation of 3-methoxy-4-hydroxyphenylglycol catalyzed by alcohol and aldehyde dehydrogenases. Compared to intraneuronal deamination, extraneuronal O-methylation of norepinephrine and epinephrine to metanephrines represent minor pathways of metabolism. The single largest source of metanephrines is the adrenal medulla. Similarly, pheochromocytoma tumor cells produce large amounts of metanephrines from catecholamines leaking from stores. Thus, these metabolites are particularly useful for detecting pheochromocytomas. The large contribution 

332. 2-Methylbutyrylglycine Transport, Mitochondrial (CE4970tm)
   2-Methylbutyrylglycine [mitochondrion] => 2-Methylbutyrylglycine [cytoplasm]
   Note: Normal human urine contains small amounts (less than 4 mg/g of creatinine) of 2-ethylhydracrylic acid, formed, we believe, by a previously undisclosed endogenous catabolic pathway for the oxidation of a newly described series of R metabolites of isoleucine. 2. Urinary excretion of 2-ethylhydracrylic acid is variably increased in defects of isoleucine oxidation at distal steps in the catabolic pathway (3-oxoacyl-CoA thiolase deficiency and methylmalonyl-CoA mutase deficiency) and is diminished when proximal steps of the oxidative pathway are blocked as in branched-chain oxo acid decarboxylase d

333. 3-Methyl-Crotonyl-Glycine Transport, Mitochondrial (CE2026tm)
   3-Methylcrotonoylglycine [mitochondrion] => 3-Methylcrotonoylglycine [cytoplasm]

334. Isovalerylglycine Transport, Mitochondrial (CE4968tm)
   Isovalerylglycine [mitochondrion] => Isovalerylglycine [cytoplasm]

335. Transport of N-Acetyl-Tyrosine into Cytosol (ACTYRtc)
   N-Acetyl-Tyrosine [mitochondrion] => N-Acetyl-Tyrosine [cytoplasm]
   Evidence: PMID 7705801, 2507878, 11005799
   Note: N-acetyl-tyrosine is a urinary biomarker for IEMs

336. Transport of 3-Methoxy-Tyrosine into Mitochondrial (CE2176tm)
   3-O-Methyldopa [cytoplasm] => 3-O-Methyldopa [mitochondrion]

337. Transport of Acetyl-Vanilalanine (NACVANALAtm)
   N-Acetylvanilalanine [mitochondrion] => N-Acetylvanilalanine [cytoplasm]

338. Transport of 2-Methyl-3-Hydroxy-Butyrate, Mitochondrial (2M3HBUtm)
   2-Methyl-3-Hydroxy-Butyrate [mitochondrion] => 2-Methyl-3-Hydroxy-Butyrate [cytoplasm]
   Note: no evidence found for such a reaction, difussion is assumed, as detected in urine (HMDB00354).

339. Transport of 2-Methyl-3-Oxo-Valerate, Mitochondrial (2M3OVACtm)
   2-Methyl-3-Oxo-Valerate [mitochondrion] => 2-Methyl-3-Oxo-Valerate [cytoplasm]
   Note: no evidence found for such a reaction, difussion is assumed, as detected in urine (HMDB00408).

340. Transport of 3-Methyl-Glutaconate, Mitochondrial (3MGLUTACtm)
   3-Methyl-Glutaconate [mitochondrion] => 3-Methyl-Glutaconate [cytoplasm]
   Note: no evidence found for such a reaction, difussion is assumed, as detected in urine (HMDB00522).

341. Transport of Propionyl-Glycine, Mitochondrial (PPIOGLYtm)
   Propionyl-Glycine [mitochondrion] => Propionyl-Glycine [cytoplasm]
   Note: no evidence found for such a reaction, diffusion is assuemd as detected in urine (HMDB00783).

342. Transport of Tiglylglycine, Mitochondrial (TIGGLYtm)
   Tiglyl Glycine [mitochondrion] => Tiglyl Glycine [cytoplasm]
   Note: no evidence found for such a reaction, difussion is assumed, as detected in urine (HMDB00959).

343. Transport of 3-Hydroxy-Glutarate, Mitochondrial (3OHGLUTACtm)
   3-Hydroxy-Glutarate [mitochondrion] => 3-Hydroxy-Glutarate [cytoplasm]
   Evidence: PMID 16573641, 18348873, 16111821
   Note: no evidence found for such reaction, but detected in urine (HMDB00428)

344. Transport of Glutaconate, Mitochondrial (GLUTCONtm)
   Glutaconate [mitochondrion] => Glutaconate [cytoplasm]
   Evidence: PMID 15922108
   Note: no evidence found for such reaction, but detected in urine (HMDB00620)

345. Transport of 3-Hydroxy-Isovalerate, Mitochondrial (3HIVActm)
   3-Hydroxyisovaleric Acid [mitochondrion] => 3-Hydroxyisovaleric Acid [cytoplasm]
   Evidence: PMID 4684367, 7116632
   Note: no evidence found for such reaction, but detected in blood, urine, feces, and csf (HMDB00754)

346. Transport of 4-Hydroxy-Butyrate, Mitochondrial (4OHBUTtmc)
   4-Hydroxy-Butyrate [mitochondrion] => 4-Hydroxy-Butyrate [cytoplasm]
   Evidence: PMID 9553943, 3126356
   Note: no evidence found for such reaction, but detected in urine (HMDB00710)

347. Transport of 7Z, 10Z-Hexadecadienoic Acid into Cytosol (THEXDDtm)
   H+ [cytoplasm] + 7Z,10Z-Hexadecadienoic Acid [mitochondrion] => H+ [mitochondrion] + 7Z,10Z-Hexadecadienoic Acid [cytoplasm]
   Genes: UCP1
   Evidence: PMID 20388489, 18628202, 11446442, 10428973

348. Transport of 7, 10, 13-Hexadecatrienoic Acid into Cytosol (HEXDTRtm)
   H+ [cytoplasm] + (Z,Z,Z)-7,10,13-Hexadecatrienoic Acid [mitochondrion] => H+ [mitochondrion] + (Z,Z,Z)-7,10,13-Hexadecatrienoic Acid [cytoplasm]
   Genes: UCP1
   Evidence: PMID 20388489, 18628202, 11446442, 10428973

349. Transport of Trans-Delta-2-Heptadecanoic Acid, Mitochondrial (HPDECEtm)
   H+ [cytoplasm] + Trans-Delta-2-Heptadecanoic Acid [mitochondrion] => H+ [mitochondrion] + Trans-Delta-2-Heptadecanoic Acid [cytoplasm]
   Genes: UCP1
   Evidence: PMID 20388489, 18628202, 11446442, 10428973

350. Transport of 5, 8, 11, 14, 17-Eicosapentenoic Acid, Mitochondrial (5EIPENCtm)
   H+ [cytoplasm] + 5,8,11,14,17-Eicosapentenoic Acid [mitochondrion] => H+ [mitochondrion] + 5,8,11,14,17-Eicosapentenoic Acid [cytoplasm]
   Genes: UCP1
   Evidence: PMID 20388489, 18628202, 11446442, 10428973

351. Transport of Isobutyrylglycine into Cytosol (ISOBUTtm)
   Isobutyrylglycine [mitochondrion] => Isobutyrylglycine [cytoplasm]
   Evidence: PMID 20836999
   Note: Following accumulation of acylcarnitines C5DC and C4, of 3-hydroxyglutaric acid and isobutyrylglycine in body fluids, sequence analysis in the GCDH gene revealed homozygosity for a missense mutation in exon 6, c.482G>A, p.Arg161Gln, which had been reported in GA (glutaric aciduria) 1 before. No evidence found for such reaction, but detected in urine (HMDB00730).